SRR9206185.asm1 (Gibbons-Lab/2021_microbiome_course_data): Citric Acid Cycle
Organism: an organism or community that the file does not name
16 reactions and 21 genes.
The model file names no subsystems; reactions are grouped by the subsystem or pathway that their identifiers have in BiGG, VMH, KEGG or MetaCyc, so a group may be only a fragment of its pathway.

reaction | equation | compartment | EC | gene rule | PMID
AKGDb: Oxoglutarate dehydrogenase (dihydrolipoamide S-succinyltransferase) | CoA + S Succinyldihydrolipoamide -> Dihydrolipoamide + Succinyl-CoA | cytosol | 2.3.1.61 | k141_33_29 | -
SUCOAS: Succinyl-CoA synthetase (ADP-forming) | ATP + CoA + Succinate <-> ADP + Phosphate + Succinyl-CoA | cytosol | 6.2.1.5 | k141_99_79 or (k141_151_2 and k141_151_3) | -
FRD | FADH2 + Fumarate -> FAD + Succinate | cytosol | 1.3.5.1 | k141_99_70 | -
FRD2: Fumarate reductase | Fumarate + Menaquinol 8 -> Menaquinone 8 + Succinate | cytosol | - | k141_99_70 | -
FRD3: Fumarate reductase | 2-Demethylmenaquinol 8 + Fumarate -> 2-Demethylmenaquinone 8 + Succinate | cytosol | 1.3.99.1 | k141_99_70 | -
FUM: Fumarase | Fumarate + H2O <-> L-Malate | cytosol | 4.2.1.2 | k141_117_103 or k141_66_8 | -
MDH: Malate dehydrogenase | L-Malate + NAD+ <-> H+ + NADH + Oxaloacetate | cytosol | 1.1.1.299, 1.1.1.37 | k141_61_43 | -
CS: Citrate synthase | Acetyl-CoA + H2O + Oxaloacetate -> Citrate + CoA + H+ | cytosol | 2.3.3.1, 2.3.3.16, 2.3.3.3 | k141_149_128 | -
ACONT: Aconitate hydratase | Citrate <-> Isocitrate | cytosol | 4.2.1.3 | k141_149_130 or (k141_94_3 and k141_94_4) | -
ACONTb: Aconitase (half-reaction B, Isocitrate hydro-lyase) | Cis-Aconitate + H2O <-> Isocitrate | cytosol | 4.2.1.3 | k141_149_130 | -
ICDHyr: Isocitrate dehydrogenase (NADP) | Isocitrate + NADP+ <-> 2-Oxoglutarate + CO2 + NADPH | cytosol | 1.1.1.42 | k141_149_129 | -
AKGDH: 2-Oxogluterate dehydrogenase | 2-Oxoglutarate + CoA + NAD+ -> CO2 + NADH + Succinyl-CoA | cytosol | 1.2.1.52, 1.2.4.2, 1.8.1.4, 2.3.1.61 | k141_140_31 or k141_99_72 or (k141_33_27 and k141_33_29) or (k141_33_29 and k141_99_72) | -
KGD2: MNXR84838 | 2-Oxoglutarate + CoA + 2 Oxidized ferredoxin -> CO2 + 2 Reduced ferredoxin + H+ + Succinyl-CoA | cytosol | - | k141_130_78 and k141_130_79 | -
OXGDC: 2 oxoglutarate decarboxylase | 2-Oxoglutarate + H+ -> CO2 + Succinic semialdehyde | cytosol | 4.1.1.71 | k141_141_21 or k141_94_42 | -
ACONTa: Aconitase (half-reaction A, Citrate hydro-lyase) | Citrate <-> Cis-Aconitate + H2O | cytosol | 4.2.1.3 | k141_149_130 | -
SUCD1: Succinate dehydrogenase | FADH2 + Fumarate -> FAD + Succinate | cytosol | 1.3.5.1 | k141_41_4 or k141_99_70 | -

Genes: k141_149_130, k141_94_3, k141_94_4, k141_140_31, k141_99_72, k141_33_27, k141_33_29, k141_149_128, k141_99_70, k141_117_103, k141_66_8, k141_149_129, k141_130_78, k141_130_79, k141_61_43, k141_141_21, k141_94_42, k141_41_4, k141_99_79, k141_151_2, k141_151_3